AGORA2 Bacillus mycoides BtB2 4: Glyoxylate and dicarboxylate metabolism
Organism: Bacillus mycoides BtB2 4
11 reactions and 15 genes.

reaction | equation | compartment | EC | gene rule | PMID
3HBCOAOX: (R)-3-Hydroxybutanoyl-CoA:NADP+ oxidoreductase | (R)-3-hydroxybutanoyl-CoA(4-) + Nicotinamide adenine dinucleotide phosphate ⇌ Acetoacetyl-CoA + proton + Nicotinamide adenine dinucleotide phosphate - reduced | cytosol | - | Bacillus_mycoides_BtB2_4__.RAST.CDS.1191 | -
FDH: Formate Dehydrogenase | Formate + Nicotinamide adenine dinucleotide → Carbon dioxide + Nicotinamide adenine dinucleotide - reduced | cytosol | 1.2.1.2 | (Bacillus_mycoides_BtB2_4__.RAST.CDS.449 or Bacillus_mycoides_BtB2_4__.RAST.CDS.1543) or (Bacillus_mycoides_BtB2_4__.RAST.CDS.1546 or Bacillus_mycoides_BtB2_4__.RAST.CDS.448) | -
GLFRDO: glu-L[c]:ferredoxin oxidoreductase (transaminating) | Oxidized ferredoxin + 2 L-glutamate ⇌ 2-Oxoglutarate + Reduced ferredoxin + L-glutamine | cytosol | 1.4.7.1 | 1053197.3.3451_5.peg | -
GLXS: Glyoxylate synthase, reversible | Coenzyme A + proton + L-malate ⇌ Acetyl-CoA + glyoxylate + Water | cytosol | 2.3.3.9 | 1053197.3.967_44.peg | -
GLXO1: Glyoxylate Oxidase | glyoxylate + Water + Nicotinamide adenine dinucleotide → 2 proton + Nicotinamide adenine dinucleotide - reduced + oxalate(2-) | cytosol | - | Bacillus_mycoides_BtB2_4__.RAST.CDS.3327 or Bacillus_mycoides_BtB2_4__.RAST.CDS.3407 or Bacillus_mycoides_BtB2_4__.RAST.CDS.1160 | -
GLYCLTDx: Glycolate dehydrogenase (NAD) | glyoxylate + proton + Nicotinamide adenine dinucleotide - reduced → glycolate + Nicotinamide adenine dinucleotide | cytosol | 1.1.1.26 | (Bacillus_mycoides_BtB2_4__.RAST.CDS.4839 or Bacillus_mycoides_BtB2_4__.RAST.CDS.1299) and (Bacillus_mycoides_BtB2_4__.RAST.CDS.4839 or Bacillus_mycoides_BtB2_4__.RAST.CDS.1299) | -
GLYCTO1: Glycolate oxidase | glycolate + O2 → glyoxylate + Hydrogen peroxide | cytosol | 1.1.3.15 | unknown gene and Bacillus_mycoides_BtB2_4__.RAST.CDS.1171 | -
GLYCLTDy: Glycolate Dehydrogenase (NADP) | glyoxylate + proton + Nicotinamide adenine dinucleotide phosphate - reduced → glycolate + Nicotinamide adenine dinucleotide phosphate | cytosol | 1.1.1.79 | (Bacillus_mycoides_BtB2_4__.RAST.CDS.1299 or Bacillus_mycoides_BtB2_4__.RAST.CDS.4839) and (Bacillus_mycoides_BtB2_4__.RAST.CDS.1299 or Bacillus_mycoides_BtB2_4__.RAST.CDS.4839) | -
PGLYCP: Phosphoglycolate Phosphatase | 2-phosphonatoglycolate(3-) + Water → glycolate + hydrogenphosphate | cytosol | 3.1.3.18 | Bacillus_mycoides_BtB2_4__.RAST.CDS.2048 | -
TRSAR: tartronate semialdehyde reductase irreversible | 2-Hydroxy-3-oxopropanoate + proton + Nicotinamide adenine dinucleotide - reduced → D-glycerate + Nicotinamide adenine dinucleotide | cytosol | - | Bacillus_mycoides_BtB2_4__.RAST.CDS.3981 | -
TRSARry: tartronate semialdehyde reductase, NADP | 2-Hydroxy-3-oxopropanoate + proton + Nicotinamide adenine dinucleotide phosphate - reduced ⇌ D-glycerate + Nicotinamide adenine dinucleotide phosphate | cytosol | 1.1.1.60 | Bacillus_mycoides_BtB2_4__.RAST.CDS.3981 | -

Genes: Bacillus_mycoides_BtB2_4__.RAST.CDS.1191, Bacillus_mycoides_BtB2_4__.RAST.CDS.449, Bacillus_mycoides_BtB2_4__.RAST.CDS.1543, Bacillus_mycoides_BtB2_4__.RAST.CDS.1546, Bacillus_mycoides_BtB2_4__.RAST.CDS.448, 1053197.3.3451_5.peg, Bacillus_mycoides_BtB2_4__.RAST.CDS.3327, Bacillus_mycoides_BtB2_4__.RAST.CDS.3407, Bacillus_mycoides_BtB2_4__.RAST.CDS.1160, 1053197.3.967_44.peg, Bacillus_mycoides_BtB2_4__.RAST.CDS.4839, Bacillus_mycoides_BtB2_4__.RAST.CDS.1299, Bacillus_mycoides_BtB2_4__.RAST.CDS.1171, Bacillus_mycoides_BtB2_4__.RAST.CDS.2048, Bacillus_mycoides_BtB2_4__.RAST.CDS.3981